Pathway: Alanine, aspartate and glutamate metabolism - Acetobacter pasteurianus IFO 3283-32
KEGG pathway apz00250
Organism: Acetobacter pasteurianus IFO 3283-32 (Prokaryotes > Bacteria > Alphaproteobacteria > Acetobacter)
Projected from a reference pathway through KEGG orthologs, so not all of it need apply to this organism.
Class: Metabolism > Amino acid metabolism

GABA (gamma-Aminobutyrate) shunt (module M00027, partly present)
(1) L-Glutamate => 4-Aminobutanoate. Reaction R00261. No gene is listed for this step.
(2) 4-Aminobutanoate <=> Succinate semialdehyde. 4-Aminobutanoate + 2-Oxoglutarate <=> Succinate semialdehyde + L-Glutamate (R01648, EC 2.6.1.19). Catalysed by 4-aminobutyrate aminotransferase / (S)-3-amino-2-methylpropionate transaminase / 5-aminovalerate transaminase: APA32_25330.
(3) Succinate semialdehyde => Succinate. Succinate semialdehyde + NAD+ + H2O <=> Succinate + NADH + H+ (R00713, EC 1.2.1.16). Catalysed by succinate-semialdehyde dehydrogenase / glutarate-semialdehyde dehydrogenase: APA32_00240, APA32_13150, APA32_20540, APA32_22400, APA32_40440. Alternatively: Succinate semialdehyde + NADP+ + H2O <=> Succinate + NADPH + H+ (R00714, EC 1.2.1.16, 1.2.1.79). Catalysed by succinate-semialdehyde dehydrogenase / glutarate-semialdehyde dehydrogenase: APA32_00240, APA32_13150, APA32_20540, APA32_22400, APA32_40440.

Further reactions
* L-Glutamate <=> Ammonia + 2-Oxoglutarate. L-Glutamate + NADP+ + H2O <=> 2-Oxoglutarate + Ammonia + NADPH + H+ (R00248, EC 1.4.1.13). Catalysed by glutamate synthase (NADPH) large chain: APA32_19810; glutamate synthase (NADPH) small chain: APA32_19820.
* L-Glutamine + 2-Oxoglutarate => L-Glutamate. 2 L-Glutamate + NADP+ <=> L-Glutamine + 2-Oxoglutarate + NADPH + H+ (R00114, EC 1.4.1.13). Catalysed by glutamate synthase (NADPH) large chain: APA32_19810; glutamate synthase (NADPH) small chain: APA32_19820.
* L-Glutamate => L-Glutamine. ATP + L-Glutamate + Ammonia <=> ADP + Orthophosphate + L-Glutamine (R00253, EC 6.3.1.2). Catalysed by glutamine synthetase: APA32_06310.
* L-Glutamine => Ammonia + L-Glutamate. L-Glutamine + H2O <=> L-Glutamate + Ammonia (R00256, EC 3.5.1.2, 6.3.5.5). Catalysed by carbamoyl-phosphate synthase large subunit: APA32_09870; carbamoyl-phosphate synthase small subunit: APA32_09880; phosphoribosylformylglycinamidine synthase subunit PurQ / glutaminase: APA32_12030.
* L-Glutamine => Carbamoyl phosphate. 2 ATP + L-Glutamine + HCO3- + H2O <=> 2 ADP + Orthophosphate + L-Glutamate + Carbamoyl phosphate (R00575, EC 6.3.5.5). Catalysed by carbamoyl-phosphate synthase large subunit: APA32_09870; carbamoyl-phosphate synthase small subunit: APA32_09880.
* L-Glutamine => D-Glucosamine 6-phosphate. L-Glutamine + D-Fructose 6-phosphate <=> L-Glutamate + D-Glucosamine 6-phosphate (R00768, EC 2.6.1.16). Catalysed by glutamine---fructose-6-phosphate transaminase (isomerizing): APA32_16160.
* L-Glutamine => 5-Phosphoribosylamine. 5-Phosphoribosylamine + Diphosphate + L-Glutamate <=> L-Glutamine + 5-Phospho-alpha-D-ribose 1-diphosphate + H2O (R01072, EC 2.4.2.14). Catalysed by amidophosphoribosyltransferase: APA32_24520.
* (S)-1-Pyrroline-5-carboxylate <=> L-Glutamate. (S)-1-Pyrroline-5-carboxylate + NAD+ + 2 H2O <=> L-Glutamate + NADH + H+ (R00707, EC 1.2.1.88). Catalysed by RHH-type transcriptional regulator, proline utilization regulon repressor / proline dehydrogenase / delta 1-pyrroline-5-carboxylate dehydrogenase: APA32_07050.
* (S)-1-Pyrroline-5-carboxylate <=> L-Glutamate. (S)-1-Pyrroline-5-carboxylate + NADP+ + 2 H2O <=> L-Glutamate + NADPH + H+ (R00708, EC 1.2.1.88). Catalysed by RHH-type transcriptional regulator, proline utilization regulon repressor / proline dehydrogenase / delta 1-pyrroline-5-carboxylate dehydrogenase: APA32_07050.
* L-Aspartate <=> Oxaloacetate. L-Aspartate + 2-Oxoglutarate <=> Oxaloacetate + L-Glutamate (R00355, EC 2.6.1.1). Catalysed by aspartate aminotransferase: APA32_19530, APA32_19540, APA32_20750.
* L-Aspartate => L-Alanine. L-Aspartate <=> L-Alanine + CO2 (R00397, EC 4.1.1.12). Catalysed by aspartate 4-decarboxylase: APA32_04430, APA32_15490.
* L-Asparagine => L-Aspartate. L-Asparagine + H2O <=> L-Aspartate + Ammonia (R00485, EC 3.5.1.1). Catalysed by L-asparaginase: APA32_15480.
* L-Aspartate <=> L-Asparagine. ATP + L-Aspartate + L-Glutamine + H2O <=> AMP + Diphosphate + L-Asparagine + L-Glutamate (R00578, EC 6.3.5.4). Catalysed by asparagine synthase (glutamine-hydrolysing): APA32_17360.
* L-Aspartate => N6-(1,2-Dicarboxyethyl)-AMP. GTP + IMP + L-Aspartate <=> GDP + Orthophosphate + N6-(1,2-Dicarboxyethyl)-AMP (R01135, EC 6.3.4.4). Catalysed by adenylosuccinate synthase: APA32_03160.
* N6-(1,2-Dicarboxyethyl)-AMP => Fumarate. N6-(1,2-Dicarboxyethyl)-AMP <=> Fumarate + AMP (R01083, EC 4.3.2.2). Catalysed by adenylosuccinate lyase: APA32_12070.
* L-Aspartate => N-Carbamoyl-L-aspartate. Carbamoyl phosphate + L-Aspartate <=> Orthophosphate + N-Carbamoyl-L-aspartate (R01397, EC 2.1.3.2). Catalysed by aspartate carbamoyltransferase catalytic subunit: APA32_07610.
* L-Aspartate => N-(L-Arginino)succinate. ATP + L-Citrulline + L-Aspartate <=> AMP + Diphosphate + N-(L-Arginino)succinate (R01954, EC 6.3.4.5). Catalysed by argininosuccinate synthase: APA32_14980.
* N-(L-Arginino)succinate => Fumarate. N-(L-Arginino)succinate <=> Fumarate + L-Arginine (R01086, EC 4.3.2.1). Catalysed by argininosuccinate lyase: APA32_08650.

Compounds on the reference map, across all species
Ammonia; Pyruvate; L-Glutamate; 2-Oxoglutarate; Oxaloacetate; L-Alanine; Succinate; L-Aspartate; L-Glutamine; Fumarate; L-Asparagine; Citrate; Carbamoyl phosphate; Succinate semialdehyde; 4-Aminobutanoate; D-Glucosamine 6-phosphate; D-Aspartate; N-Carbamoyl-L-aspartate; 2-Oxoglutaramate; N-Acetyl-L-aspartate; 2-Oxosuccinamate; 5-Phosphoribosylamine; N-(L-Arginino)succinate; N6-(1,2-Dicarboxyethyl)-AMP; (S)-1-Pyrroline-5-carboxylate; N-Acetylaspartylglutamate; beta-Citryl-L-glutamate; N-Acetylaspartylglutamylglutamate

Related pathways
* Glycolysis / Gluconeogenesis; Citrate cycle (TCA cycle); Arginine biosynthesis; Purine metabolism; Pyrimidine metabolism; Glycine, serine and threonine metabolism; Monobactam biosynthesis; Lysine biosynthesis; Arginine and proline metabolism; Histidine metabolism; beta-Alanine metabolism; Cyanoamino acid metabolism; D-Amino acid metabolism; Glutathione metabolism; Amino sugar and nucleotide sugar metabolism; Pyruvate metabolism; Glyoxylate and dicarboxylate metabolism; Butanoate metabolism; C5-Branched dibasic acid metabolism; Nicotinate and nicotinamide metabolism; Pantothenate and CoA biosynthesis; Porphyrin metabolism; Nitrogen metabolism
